Cardiolipin Biosynthesis CL(16:0/20:4(5Z,8Z,11Z,14Z)/20:4(8Z,11Z,14Z,17Z)/20:5(5Z,8Z,11Z,14Z,17Z)) (SMP0083912, PW084930)

Organism: Caenorhabditis elegans
Category: Metabolite Pathway / Metabolic

Reactions and transport
1. NADH + Dihydroxyacetone phosphate + Hydrogen Ion => NAD + Glycerol 3-phosphate; catalysed by Glycerol-3-phosphate dehydrogenase [NAD(+)], cytoplasmic (gpdh-2)
2. Palmityl-CoA + Glycerol 3-phosphate => Coenzyme A + LPA(16:0/0:0); catalysed by Probable glycerol-3-phosphate acyltransferase, mitochondrial (acl-6)
3. Arachidonyl-CoA + LPA(16:0/0:0) => Coenzyme A + PA(16:0/20:4(5Z,8Z,11Z,14Z)); catalysed by Putative 1-acyl-sn-glycerol-3-phosphate acyltransferase acl-1 (acl-1)
4. Transport: PA(16:0/20:4(5Z,8Z,11Z,14Z)) [Mitochondrial Outer Membrane] => PA(16:0/20:4(5Z,8Z,11Z,14Z)) [Mitochondrial Inner Membrane]
5. Cytidine triphosphate + PA(16:0/20:4(5Z,8Z,11Z,14Z)) => CDP-DG(16:0/20:4(5Z,8Z,11Z,14Z)) + Pyrophosphate; catalysed by Phosphatidate cytidylyltransferase (cdgs-1); EC 2.7.7.41
6. CDP-DG(16:0/20:4(5Z,8Z,11Z,14Z)) + Glycerol 3-phosphate => Cytidine monophosphate + PGP(16:0/20:4(5Z,8Z,11Z,14Z)); catalysed by CDP-diacylglycerol--glycerol-3-phosphate 3-phosphatidyltransferase (pgs-1); EC 2.7.8.5
7. Water + PGP(16:0/20:4(5Z,8Z,11Z,14Z)) => PG(16:0/20:4(5Z,8Z,11Z,14Z)) + Phosphate; catalysed by Uncharacterized protein (F13D11.3)
8. PG(16:0/20:4(5Z,8Z,11Z,14Z)) + CDP-DG(20:4(8Z,11Z,14Z,17Z)/20:5(5Z,8Z,11Z,14Z,17Z)) => Cytidine monophosphate + CL(16:0/20:4(5Z,8Z,11Z,14Z)/20:4(8Z,11Z,14Z,17Z)/20:5(5Z,8Z,11Z,14Z,17Z)); catalysed by Probable cardiolipin synthase (CMP-forming) (crls-1)

Linked pathways
Glycolysis via Dihydroxyacetone phosphate

Proteins
Probable glycerol-3-phosphate dehydrogenase 2 (gpdh-2, P34517); Probable cardiolipin synthase (CMP-forming) (crls-1, O01916); Uncharacterized protein (F13D11.3, Q19388); CDP-diacylglycerol--glycerol-3-phosphate 3-phosphatidyltransferase (pgs-1, Q9BL79); Phosphatidate cytidylyltransferase (cdgs-1, P53439); Putative 1-acyl-sn-glycerol-3-phosphate acyltransferase acl-1 (acl-1, Q93841); Probable glycerol-3-phosphate acyltransferase, mitochondrial (acl-6, Q22949)

Metabolites
Arachidonyl-CoA; CDP-DG(16:0/20:4(5Z,8Z,11Z,14Z)); CDP-DG(20:4(8Z,11Z,14Z,17Z)/20:5(5Z,8Z,11Z,14Z,17Z)); CL(16:0/20:4(5Z,8Z,11Z,14Z)/20:4(8Z,11Z,14Z,17Z)/20:5(5Z,8Z,11Z,14Z,17Z)); Coenzyme A; Cytidine monophosphate; Cytidine triphosphate; Dihydroxyacetone phosphate; Glycerol 3-phosphate; Hydrogen Ion; LPA(16:0/0:0); NAD; NADH; PA(16:0/20:4(5Z,8Z,11Z,14Z)); PG(16:0/20:4(5Z,8Z,11Z,14Z)); PGP(16:0/20:4(5Z,8Z,11Z,14Z)); Palmityl-CoA; Phosphate; Pyrophosphate; Water

Summary
Cardiolipin (CL) is an important component of the inner mitochondrial membrane where it constitutes about 20% of the total lipid composition. It is essential for the optimal function of numerous enzymes that are involved in mitochondrial energy metabolism (Wikipedia). Cardiolipin biosynthesis occurs mainly in the mitochondria, but there also exists an alternative synthesis route for CDP-diacylglycerol that takes place in the endoplasmic reticulum. This second route may supplement this pathway. All membrane-localized enzymes are coloured dark green in the image. First, dihydroxyacetone phosphate (or glycerone phosphate) from glycolysis is used by the cytosolic enzyme glycerol-3-phosphate dehydrogenase [NAD(+)] to synthesize sn-glycerol 3-phosphate. Second, the mitochondrial outer membrane enzyme glycerol-3-phosphate acyltransferase esterifies an acyl-group to the sn-1 position of sn-glycerol 3-phosphate to form 1-acyl-sn-glycerol 3-phosphate (lysophosphatidic acid or LPA). Third, the enzyme 1-acyl-sn-glycerol-3-phosphate acyltransferase converts LPA into phosphatidic acid (PA or 1,2-diacyl-sn-glycerol 3-phosphate) by esterifying an acyl-group to the sn-2 position of the glycerol backbone. PA is then transferred to the inner mitochondrial membrane to continue cardiolipin synthesis. Fourth, magnesium-dependent phosphatidate cytidylyltransferase catalyzes the conversion of PA into CDP-diacylglycerol. Fifth, CDP-diacylglycerol--glycerol-3-phosphate 3-phosphatidyltransferase synthesizes phosphatidylglycerophosphate (PGP). Sixth, phosphatidylglycerophosphatase and protein-tyrosine phosphatase dephosphorylates PGP to form phosphatidylglycerol (PG). Last, cardiolipin synthase catalyzes the synthesis of cardiolipin by transferring a phosphatidyl group from a second CDP-diacylglycerol to PG.

References
PMID 22409430, PMID 28978773, PMID 26121959, PMID 7906398, PMID 9851916, PMID 24449268